# beta-Alanine metabolism - Nocardia farcinica NCTC11134
KEGG pathway nfr00410
Organism: Nocardia farcinica NCTC11134 (Prokaryotes > Bacteria > Actinomycetota > Nocardia)
The steps and any description are KEGG's general ones. This genome's genes are matched to them by orthology.
Only part of this genome's gene assignments is listed here.
Class: Metabolism > Metabolism of other amino acids

Reactions
- Propanoyl-CoA <=> Propenoyl-CoA. Propanoyl-CoA + Oxygen <=> Propenoyl-CoA + Hydrogen peroxide (R12356, EC 1.3.3.6). Catalysed by acyl-CoA oxidase: ERS450000_01619.
- Propenoyl-CoA <=> 3-Hydroxypropionyl-CoA. 3-Hydroxypropionyl-CoA <=> Propenoyl-CoA + H2O (R03045, EC 4.2.1.17). Catalysed by enoyl-CoA hydratase: ERS450000_00673, echA8_8 (ERS450000_03074), ERS450000_05626; 3-hydroxyacyl-CoA dehydrogenase / enoyl-CoA hydratase / 3-hydroxybutyryl-CoA epimerase: fadB_2 (ERS450000_03958).
- 3-Oxopropanoate => Acetyl-CoA. 3-Oxopropanoate + CoA + NAD+ <=> Acetyl-CoA + CO2 + NADH + H+ (R00705, EC 1.2.1.18, 1.2.1.27). Catalysed by malonate-semialdehyde dehydrogenase (acetylating) / methylmalonate-semialdehyde dehydrogenase: mmsA (ERS450000_03078).
- 3-Oxopropanoate => Acetyl-CoA. 3-Oxopropanoate + CoA + NADP+ <=> Acetyl-CoA + CO2 + NADPH + H+ (R00706, EC 1.2.1.18). Catalysed by malonate-semialdehyde dehydrogenase (acetylating) / methylmalonate-semialdehyde dehydrogenase: mmsA.
- beta-Alanine <=> 3-Oxopropanoate. beta-Alanine + 2-Oxoglutarate <=> 3-Oxopropanoate + L-Glutamate (R00908, EC 2.6.1.19). Catalysed by 4-aminobutyrate aminotransferase / (S)-3-amino-2-methylpropionate transaminase / 5-aminovalerate transaminase: gabT (ERS450000_00335).
- beta-Alanine => Pantothenate. ATP + (R)-Pantoate + beta-Alanine <=> AMP + Diphosphate + Pantothenate (R02473, EC 6.3.2.1). Catalysed by pantoate--beta-alanine ligase: panC (ERS450000_03830).
- L-Aspartate => beta-Alanine. L-Aspartate <=> beta-Alanine + CO2 (R00489, EC 4.1.1.11, 4.1.1.15). Catalysed by aspartate 1-decarboxylase: panD (ERS450000_03829); glutamate decarboxylase: gadB (ERS450000_00509).
- 3-Ureidopropionate <=> beta-Alanine. 3-Ureidopropionate + H2O <=> beta-Alanine + CO2 + Ammonia (R00905, EC 3.5.1.6). Catalysed by beta-ureidopropionase / N-carbamoyl-L-amino-acid hydrolase: amaB (ERS450000_02003).
- 3-Aminopropanal => beta-Alanine. 3-Aminopropanal + NAD+ + H2O <=> beta-Alanine + NADH + H+ (R00904, EC 1.2.1.3). Catalysed by aldehyde dehydrogenase (NAD+): ERS450000_04384, ERS450000_05265.
- 4-Aminobutyraldehyde => 4-Aminobutanoate. 4-Aminobutyraldehyde + NAD+ + H2O <=> 4-Aminobutanoate + NADH + H+ (R02549, EC 1.2.1.3). Catalysed by aldehyde dehydrogenase (NAD+): ERS450000_04384, ERS450000_05265.
- 1,3-Diaminopropane => 3-Aminopropanal. 1,3-Diaminopropane + Oxygen + H2O <=> 3-Aminopropanal + Ammonia + Hydrogen peroxide (R03139, EC 1.4.3.21). Catalysed by primary-amine oxidase: ERS450000_01309.
